Terpenoid backbone biosynthesis in an organism or community that the file does not name
Subsystem of SRR9222356.asm1 (Gibbons-Lab/2021_microbiome_course_data), a genome-scale metabolic model of an organism or community that the file does not name. It holds 5 reactions and 4 genes.
The model file names no subsystems; reactions are grouped by the subsystem or pathway that their identifiers have in BiGG, VMH, KEGG or MetaCyc, so a group may be only a fragment of its pathway.

- Geranylgeranyl diphosphate + Isopentenyl diphosphate => All trans Pentaprenyl diphosphate + Diphosphate in the cytosol. Geranylgeranyltranstransferase (EC 2.5.1.81), encoded by k79_58_40 or k79_5_91 or k79_75_77.
- Isopentenyl diphosphate + All trans Pentaprenyl diphosphate => All trans Hexaprenyl diphosphate + Diphosphate in the cytosol. Trans pentaprenyltranstransferase (EC 2.5.1.-), encoded by k79_58_40 or k79_75_77.
- Hydroxymethylglutaryl CoA => Acetoacetate + Acetyl-CoA in the cytosol. Hydroxymethylglutaryl-CoA lyase (EC 4.1.3.4), no gene assigned.
- 2-C-methyl-D-erythritol 2,4-cyclodiphosphate + Reduced ferredoxin + H+ <=> Oxidized ferredoxin + 1-hydroxy-2-methyl-2-(E)-butenyl 4-diphosphate + H2O in the cytosol. MECDPDH4E, encoded by k79_67_90.
- 2-C-methyl-D-erythritol 2,4-cyclodiphosphate + NADPH => 1-hydroxy-2-methyl-2-(E)-butenyl 4-diphosphate + H2O + NADP+ in the cytosol. 2C-methyl-D-erythritol 2,4 cyclodiphosphate dehydratase, encoded by k79_67_90.

Genes: k79_58_40, k79_5_91, k79_75_77, k79_67_90